One subsystem of ecModel (SysBioChalmers/EnzymeConstrained_humanModels), a genome-scale metabolic model of Homo sapiens: 839 reactions and 33 genes (part 4 of 4).

reaction | equation | compartment | EC | gene rule | PMID
(reversible) (No5) | 2.0276e-07 prot_P0CG30 [extracellular] + pmet_HMR_2074_REV [endoplasmic reticulum] -> 2-hydroxyestrone-4-S-glutathione [endoplasmic reticulum] | several | - | GSTT2B | -
(reversible) (No6) | 2.0276e-07 prot_P09488 [extracellular] + pmet_HMR_2074_REV [endoplasmic reticulum] -> 2-hydroxyestrone-4-S-glutathione [endoplasmic reticulum] | several | - | GSTM1 | -
(reversible) (No7) | 2.0276e-07 prot_P21266 [extracellular] + pmet_HMR_2074_REV [endoplasmic reticulum] -> 2-hydroxyestrone-4-S-glutathione [endoplasmic reticulum] | several | - | GSTM3 | -
(reversible) (No8) | 2.0276e-07 prot_O14880 [extracellular] + pmet_HMR_2074_REV [endoplasmic reticulum] -> 2-hydroxyestrone-4-S-glutathione [endoplasmic reticulum] | several | - | MGST3 | -
(reversible) (No9) | 2.0276e-07 prot_P78417 [extracellular] + pmet_HMR_2074_REV [endoplasmic reticulum] -> 2-hydroxyestrone-4-S-glutathione [endoplasmic reticulum] | several | - | GSTO1 | -
(reversible) (No10) | 2.0276e-07 prot_Q03013 [extracellular] + pmet_HMR_2074_REV [endoplasmic reticulum] -> 2-hydroxyestrone-4-S-glutathione [endoplasmic reticulum] | several | - | GSTM4 | -
(reversible) (No11) | 2.0276e-07 prot_O15217 [extracellular] + pmet_HMR_2074_REV [endoplasmic reticulum] -> 2-hydroxyestrone-4-S-glutathione [endoplasmic reticulum] | several | - | GSTA4 | -
(reversible) (No12) | 2.0276e-07 prot_Q9Y2Q3 [extracellular] + pmet_HMR_2074_REV [endoplasmic reticulum] -> 2-hydroxyestrone-4-S-glutathione [endoplasmic reticulum] | several | - | GSTK1 | -
(reversible) (No13) | 2.0276e-07 prot_P28161 [extracellular] + pmet_HMR_2074_REV [endoplasmic reticulum] -> 2-hydroxyestrone-4-S-glutathione [endoplasmic reticulum] | several | - | GSTM2 | -
(reversible) (No14) | 2.0276e-07 prot_P08263 [extracellular] + pmet_HMR_2074_REV [endoplasmic reticulum] -> 2-hydroxyestrone-4-S-glutathione [endoplasmic reticulum] | several | - | GSTA1 | -
(No2) | 2.8935e-08 prot_P09211 [extracellular] + pmet_HMR_2070 [endoplasmic reticulum] -> estrone-2,3-quinone [endoplasmic reticulum] + GSH [endoplasmic reticulum] | several | - | GSTP1 | -
(No3) | 2.8935e-08 prot_Q99735 [extracellular] + pmet_HMR_2070 [endoplasmic reticulum] -> estrone-2,3-quinone [endoplasmic reticulum] + GSH [endoplasmic reticulum] | several | - | MGST2 | -
(No4) | 2.8935e-08 prot_O43708 [extracellular] + pmet_HMR_2070 [endoplasmic reticulum] -> estrone-2,3-quinone [endoplasmic reticulum] + GSH [endoplasmic reticulum] | several | - | GSTZ1 | -
(No5) | 2.8935e-08 prot_P0CG30 [extracellular] + pmet_HMR_2070 [endoplasmic reticulum] -> estrone-2,3-quinone [endoplasmic reticulum] + GSH [endoplasmic reticulum] | several | - | GSTT2B | -
(No6) | 2.8935e-08 prot_P09488 [extracellular] + pmet_HMR_2070 [endoplasmic reticulum] -> estrone-2,3-quinone [endoplasmic reticulum] + GSH [endoplasmic reticulum] | several | - | GSTM1 | -
(No7) | 2.8935e-08 prot_P21266 [extracellular] + pmet_HMR_2070 [endoplasmic reticulum] -> estrone-2,3-quinone [endoplasmic reticulum] + GSH [endoplasmic reticulum] | several | - | GSTM3 | -
(No8) | 2.8935e-08 prot_O14880 [extracellular] + pmet_HMR_2070 [endoplasmic reticulum] -> estrone-2,3-quinone [endoplasmic reticulum] + GSH [endoplasmic reticulum] | several | - | MGST3 | -
(No9) | 2.8935e-08 prot_P78417 [extracellular] + pmet_HMR_2070 [endoplasmic reticulum] -> estrone-2,3-quinone [endoplasmic reticulum] + GSH [endoplasmic reticulum] | several | - | GSTO1 | -
(No10) | 2.8935e-08 prot_Q03013 [extracellular] + pmet_HMR_2070 [endoplasmic reticulum] -> estrone-2,3-quinone [endoplasmic reticulum] + GSH [endoplasmic reticulum] | several | - | GSTM4 | -
(No11) | 2.8935e-08 prot_O15217 [extracellular] + pmet_HMR_2070 [endoplasmic reticulum] -> estrone-2,3-quinone [endoplasmic reticulum] + GSH [endoplasmic reticulum] | several | - | GSTA4 | -
(No12) | 2.8935e-08 prot_Q9Y2Q3 [extracellular] + pmet_HMR_2070 [endoplasmic reticulum] -> estrone-2,3-quinone [endoplasmic reticulum] + GSH [endoplasmic reticulum] | several | - | GSTK1 | -
(No13) | 2.8935e-08 prot_P28161 [extracellular] + pmet_HMR_2070 [endoplasmic reticulum] -> estrone-2,3-quinone [endoplasmic reticulum] + GSH [endoplasmic reticulum] | several | - | GSTM2 | -
(No14) | 2.8935e-08 prot_P08263 [extracellular] + pmet_HMR_2070 [endoplasmic reticulum] -> estrone-2,3-quinone [endoplasmic reticulum] + GSH [endoplasmic reticulum] | several | - | GSTA1 | -
(arm) | 2-hydroxyestrone-1-S-glutathione -> pmet_HMR_2071 | peroxisome | - | MGST1 or GSTP1 or MGST2 or GSTT2 or GSTZ1 or GSTT2B or GSTM1 or GSTM3 or MGST3 or GSTO1 or GSTM4 or GSTA4 or GSTK1 or GSTM2 or GSTA1 | -
(No1) | 2.8935e-08 prot_P10620 [extracellular] + pmet_HMR_2071 [peroxisome] -> estrone-2,3-quinone [peroxisome] + GSH [peroxisome] | several | - | MGST1 | -
(reversible) (arm) | estrone-2,3-quinone + GSH -> pmet_HMR_2071_REV | peroxisome | - | MGST1 or GSTP1 or MGST2 or GSTT2 or GSTZ1 or GSTT2B or GSTM1 or GSTM3 or MGST3 or GSTO1 or GSTM4 or GSTA4 or GSTK1 or GSTM2 or GSTA1 | -
(reversible) (No1) | 2.0276e-07 prot_P10620 [extracellular] + pmet_HMR_2071_REV [peroxisome] -> 2-hydroxyestrone-1-S-glutathione [peroxisome] | several | - | MGST1 | -
(reversible) (No2) | 2.0276e-07 prot_P09211 [extracellular] + pmet_HMR_2071_REV [peroxisome] -> 2-hydroxyestrone-1-S-glutathione [peroxisome] | several | - | GSTP1 | -
(reversible) (No3) | 2.0276e-07 prot_Q99735 [extracellular] + pmet_HMR_2071_REV [peroxisome] -> 2-hydroxyestrone-1-S-glutathione [peroxisome] | several | - | MGST2 | -
(reversible) (No4) | 2.0276e-07 prot_O43708 [extracellular] + pmet_HMR_2071_REV [peroxisome] -> 2-hydroxyestrone-1-S-glutathione [peroxisome] | several | - | GSTZ1 | -
(reversible) (No5) | 2.0276e-07 prot_P0CG30 [extracellular] + pmet_HMR_2071_REV [peroxisome] -> 2-hydroxyestrone-1-S-glutathione [peroxisome] | several | - | GSTT2B | -
(reversible) (No6) | 2.0276e-07 prot_P09488 [extracellular] + pmet_HMR_2071_REV [peroxisome] -> 2-hydroxyestrone-1-S-glutathione [peroxisome] | several | - | GSTM1 | -
(reversible) (No7) | 2.0276e-07 prot_P21266 [extracellular] + pmet_HMR_2071_REV [peroxisome] -> 2-hydroxyestrone-1-S-glutathione [peroxisome] | several | - | GSTM3 | -
(reversible) (No8) | 2.0276e-07 prot_O14880 [extracellular] + pmet_HMR_2071_REV [peroxisome] -> 2-hydroxyestrone-1-S-glutathione [peroxisome] | several | - | MGST3 | -
(reversible) (No9) | 2.0276e-07 prot_P78417 [extracellular] + pmet_HMR_2071_REV [peroxisome] -> 2-hydroxyestrone-1-S-glutathione [peroxisome] | several | - | GSTO1 | -
(reversible) (No10) | 2.0276e-07 prot_Q03013 [extracellular] + pmet_HMR_2071_REV [peroxisome] -> 2-hydroxyestrone-1-S-glutathione [peroxisome] | several | - | GSTM4 | -
(reversible) (No11) | 2.0276e-07 prot_O15217 [extracellular] + pmet_HMR_2071_REV [peroxisome] -> 2-hydroxyestrone-1-S-glutathione [peroxisome] | several | - | GSTA4 | -
(reversible) (No12) | 2.0276e-07 prot_Q9Y2Q3 [extracellular] + pmet_HMR_2071_REV [peroxisome] -> 2-hydroxyestrone-1-S-glutathione [peroxisome] | several | - | GSTK1 | -
(reversible) (No13) | 2.0276e-07 prot_P28161 [extracellular] + pmet_HMR_2071_REV [peroxisome] -> 2-hydroxyestrone-1-S-glutathione [peroxisome] | several | - | GSTM2 | -
(reversible) (No14) | 2.0276e-07 prot_P08263 [extracellular] + pmet_HMR_2071_REV [peroxisome] -> 2-hydroxyestrone-1-S-glutathione [peroxisome] | several | - | GSTA1 | -
(reversible) (arm) | estrone-2,3-quinone + GSH -> pmet_HMR_2075_REV | peroxisome | - | MGST1 or GSTP1 or MGST2 or GSTT2 or GSTZ1 or GSTT2B or GSTM1 or GSTM3 or MGST3 or GSTO1 or GSTM4 or GSTA4 or GSTK1 or GSTM2 or GSTA1 | -
(reversible) (No1) | 2.0276e-07 prot_P10620 [extracellular] + pmet_HMR_2075_REV [peroxisome] -> 2-hydroxyestrone-4-S-glutathione [peroxisome] | several | - | MGST1 | -
(arm) | 2-hydroxyestrone-4-S-glutathione -> pmet_HMR_2075 | peroxisome | - | MGST1 or GSTP1 or MGST2 or GSTT2 or GSTZ1 or GSTT2B or GSTM1 or GSTM3 or MGST3 or GSTO1 or GSTM4 or GSTA4 or GSTK1 or GSTM2 or GSTA1 | -
(No1) | 2.8935e-08 prot_P10620 [extracellular] + pmet_HMR_2075 [peroxisome] -> estrone-2,3-quinone [peroxisome] + GSH [peroxisome] | several | - | MGST1 | -
(arm) | 17beta-estradiol-3,4-quinone + GSH -> pmet_HMR_2098 | peroxisome | - | MGST1 or GSTP1 or MGST2 or GSTT2 or GSTZ1 or GSTT2B or GSTM1 or GSTM3 or MGST3 or GSTO1 or GSTM4 or GSTA4 or GSTK1 or GSTM2 or GSTA1 | -
(No1) | 2.0276e-07 prot_P10620 [extracellular] + pmet_HMR_2098 [peroxisome] -> 4-hydroxy-17beta-estradiol-2-S-glutathione [peroxisome] | several | - | MGST1 | -
(reversible) (arm) | 4-hydroxy-17beta-estradiol-2-S-glutathione -> pmet_HMR_2098_REV | peroxisome | - | MGST1 or GSTP1 or MGST2 or GSTT2 or GSTZ1 or GSTT2B or GSTM1 or GSTM3 or MGST3 or GSTO1 or GSTM4 or GSTA4 or GSTK1 or GSTM2 or GSTA1 | -
(reversible) (No1) | 2.8935e-08 prot_P10620 [extracellular] + pmet_HMR_2098_REV [peroxisome] -> 17beta-estradiol-3,4-quinone [peroxisome] + GSH [peroxisome] | several | - | MGST1 | -
(arm) | 17beta-estradiol-2,3-quinone + GSH -> pmet_HMR_2109 | peroxisome | - | MGST1 or GSTP1 or MGST2 or GSTT2 or GSTZ1 or GSTT2B or GSTM1 or GSTM3 or MGST3 or GSTO1 or GSTM4 or GSTA4 or GSTK1 or GSTM2 or GSTA1 | -
(No1) | 2.0276e-07 prot_P10620 [extracellular] + pmet_HMR_2109 [peroxisome] -> 2-hydroxy-17beta-estradiol-4-S-glutathione [peroxisome] | several | - | MGST1 | -
(reversible) (arm) | 2-hydroxy-17beta-estradiol-4-S-glutathione -> pmet_HMR_2109_REV | peroxisome | - | MGST1 or GSTP1 or MGST2 or GSTT2 or GSTZ1 or GSTT2B or GSTM1 or GSTM3 or MGST3 or GSTO1 or GSTM4 or GSTA4 or GSTK1 or GSTM2 or GSTA1 | -
(reversible) (No1) | 2.8935e-08 prot_P10620 [extracellular] + pmet_HMR_2109_REV [peroxisome] -> 17beta-estradiol-2,3-quinone [peroxisome] + GSH [peroxisome] | several | - | MGST1 | -
(arm) | 17beta-estradiol-2,3-quinone + GSH -> pmet_HMR_2113 | peroxisome | - | MGST1 or GSTP1 or MGST2 or GSTT2 or GSTZ1 or GSTT2B or GSTM1 or GSTM3 or MGST3 or GSTO1 or GSTM4 or GSTA4 or GSTK1 or GSTM2 or GSTA1 | -
(No1) | 2.0276e-07 prot_P10620 [extracellular] + pmet_HMR_2113 [peroxisome] -> 2-hydroxy-17beta-estradiol-1-S-glutathione [peroxisome] | several | - | MGST1 | -
(reversible) (arm) | 2-hydroxy-17beta-estradiol-1-S-glutathione -> pmet_HMR_2113_REV | peroxisome | - | MGST1 or GSTP1 or MGST2 or GSTT2 or GSTZ1 or GSTT2B or GSTM1 or GSTM3 or MGST3 or GSTO1 or GSTM4 or GSTA4 or GSTK1 or GSTM2 or GSTA1 | -
(reversible) (No1) | 2.8935e-08 prot_P10620 [extracellular] + pmet_HMR_2113_REV [peroxisome] -> 17beta-estradiol-2,3-quinone [peroxisome] + GSH [peroxisome] | several | - | MGST1 | -
(reversible) (arm) | estrone-3,4-quinone + GSH -> pmet_HMR_2086_REV | peroxisome | - | MGST1 or GSTP1 or MGST2 or GSTT2 or GSTZ1 or GSTT2B or GSTM1 or GSTM3 or MGST3 or GSTO1 or GSTM4 or GSTA4 or GSTK1 or GSTM2 or GSTA1 | -
(reversible) (No1) | 2.0276e-07 prot_P10620 [extracellular] + pmet_HMR_2086_REV [peroxisome] -> 4-hydroxyestrone-2-S-glutathione [peroxisome] | several | - | MGST1 | -
(arm) | 4-hydroxyestrone-2-S-glutathione -> pmet_HMR_2086 | peroxisome | - | MGST1 or GSTP1 or MGST2 or GSTT2 or GSTZ1 or GSTT2B or GSTM1 or GSTM3 or MGST3 or GSTO1 or GSTM4 or GSTA4 or GSTK1 or GSTM2 or GSTA1 | -
(No1) | 2.8935e-08 prot_P10620 [extracellular] + pmet_HMR_2086 [peroxisome] -> estrone-3,4-quinone [peroxisome] + GSH [peroxisome] | several | - | MGST1 | -
(No2) | 2.8935e-08 prot_P09211 [extracellular] + pmet_HMR_2086 [peroxisome] -> estrone-3,4-quinone [peroxisome] + GSH [peroxisome] | several | - | GSTP1 | -
(No3) | 2.8935e-08 prot_Q99735 [extracellular] + pmet_HMR_2086 [peroxisome] -> estrone-3,4-quinone [peroxisome] + GSH [peroxisome] | several | - | MGST2 | -
(No4) | 2.8935e-08 prot_O43708 [extracellular] + pmet_HMR_2086 [peroxisome] -> estrone-3,4-quinone [peroxisome] + GSH [peroxisome] | several | - | GSTZ1 | -
(No5) | 2.8935e-08 prot_P0CG30 [extracellular] + pmet_HMR_2086 [peroxisome] -> estrone-3,4-quinone [peroxisome] + GSH [peroxisome] | several | - | GSTT2B | -
(No6) | 2.8935e-08 prot_P09488 [extracellular] + pmet_HMR_2086 [peroxisome] -> estrone-3,4-quinone [peroxisome] + GSH [peroxisome] | several | - | GSTM1 | -
(No7) | 2.8935e-08 prot_P21266 [extracellular] + pmet_HMR_2086 [peroxisome] -> estrone-3,4-quinone [peroxisome] + GSH [peroxisome] | several | - | GSTM3 | -
(No8) | 2.8935e-08 prot_O14880 [extracellular] + pmet_HMR_2086 [peroxisome] -> estrone-3,4-quinone [peroxisome] + GSH [peroxisome] | several | - | MGST3 | -
(No9) | 2.8935e-08 prot_P78417 [extracellular] + pmet_HMR_2086 [peroxisome] -> estrone-3,4-quinone [peroxisome] + GSH [peroxisome] | several | - | GSTO1 | -
(No10) | 2.8935e-08 prot_Q03013 [extracellular] + pmet_HMR_2086 [peroxisome] -> estrone-3,4-quinone [peroxisome] + GSH [peroxisome] | several | - | GSTM4 | -
(No11) | 2.8935e-08 prot_O15217 [extracellular] + pmet_HMR_2086 [peroxisome] -> estrone-3,4-quinone [peroxisome] + GSH [peroxisome] | several | - | GSTA4 | -
(No12) | 2.8935e-08 prot_Q9Y2Q3 [extracellular] + pmet_HMR_2086 [peroxisome] -> estrone-3,4-quinone [peroxisome] + GSH [peroxisome] | several | - | GSTK1 | -
(No13) | 2.8935e-08 prot_P28161 [extracellular] + pmet_HMR_2086 [peroxisome] -> estrone-3,4-quinone [peroxisome] + GSH [peroxisome] | several | - | GSTM2 | -
(No14) | 2.8935e-08 prot_P08263 [extracellular] + pmet_HMR_2086 [peroxisome] -> estrone-3,4-quinone [peroxisome] + GSH [peroxisome] | several | - | GSTA1 | -
(reversible) (No2) | 2.0276e-07 prot_P09211 [extracellular] + pmet_HMR_2086_REV [peroxisome] -> 4-hydroxyestrone-2-S-glutathione [peroxisome] | several | - | GSTP1 | -
(reversible) (No3) | 2.0276e-07 prot_Q99735 [extracellular] + pmet_HMR_2086_REV [peroxisome] -> 4-hydroxyestrone-2-S-glutathione [peroxisome] | several | - | MGST2 | -
(reversible) (No4) | 2.0276e-07 prot_O43708 [extracellular] + pmet_HMR_2086_REV [peroxisome] -> 4-hydroxyestrone-2-S-glutathione [peroxisome] | several | - | GSTZ1 | -
(reversible) (No5) | 2.0276e-07 prot_P0CG30 [extracellular] + pmet_HMR_2086_REV [peroxisome] -> 4-hydroxyestrone-2-S-glutathione [peroxisome] | several | - | GSTT2B | -
(reversible) (No6) | 2.0276e-07 prot_P09488 [extracellular] + pmet_HMR_2086_REV [peroxisome] -> 4-hydroxyestrone-2-S-glutathione [peroxisome] | several | - | GSTM1 | -
(reversible) (No7) | 2.0276e-07 prot_P21266 [extracellular] + pmet_HMR_2086_REV [peroxisome] -> 4-hydroxyestrone-2-S-glutathione [peroxisome] | several | - | GSTM3 | -
(reversible) (No8) | 2.0276e-07 prot_O14880 [extracellular] + pmet_HMR_2086_REV [peroxisome] -> 4-hydroxyestrone-2-S-glutathione [peroxisome] | several | - | MGST3 | -
(reversible) (No9) | 2.0276e-07 prot_P78417 [extracellular] + pmet_HMR_2086_REV [peroxisome] -> 4-hydroxyestrone-2-S-glutathione [peroxisome] | several | - | GSTO1 | -
(reversible) (No10) | 2.0276e-07 prot_Q03013 [extracellular] + pmet_HMR_2086_REV [peroxisome] -> 4-hydroxyestrone-2-S-glutathione [peroxisome] | several | - | GSTM4 | -
(reversible) (No11) | 2.0276e-07 prot_O15217 [extracellular] + pmet_HMR_2086_REV [peroxisome] -> 4-hydroxyestrone-2-S-glutathione [peroxisome] | several | - | GSTA4 | -
(reversible) (No12) | 2.0276e-07 prot_Q9Y2Q3 [extracellular] + pmet_HMR_2086_REV [peroxisome] -> 4-hydroxyestrone-2-S-glutathione [peroxisome] | several | - | GSTK1 | -
(reversible) (No13) | 2.0276e-07 prot_P28161 [extracellular] + pmet_HMR_2086_REV [peroxisome] -> 4-hydroxyestrone-2-S-glutathione [peroxisome] | several | - | GSTM2 | -
(reversible) (No14) | 2.0276e-07 prot_P08263 [extracellular] + pmet_HMR_2086_REV [peroxisome] -> 4-hydroxyestrone-2-S-glutathione [peroxisome] | several | - | GSTA1 | -
(reversible) (No2) | 2.8935e-08 prot_P09211 [extracellular] + pmet_HMR_2113_REV [peroxisome] -> 17beta-estradiol-2,3-quinone [peroxisome] + GSH [peroxisome] | several | - | GSTP1 | -
(reversible) (No3) | 2.8935e-08 prot_Q99735 [extracellular] + pmet_HMR_2113_REV [peroxisome] -> 17beta-estradiol-2,3-quinone [peroxisome] + GSH [peroxisome] | several | - | MGST2 | -
(reversible) (No4) | 2.8935e-08 prot_O43708 [extracellular] + pmet_HMR_2113_REV [peroxisome] -> 17beta-estradiol-2,3-quinone [peroxisome] + GSH [peroxisome] | several | - | GSTZ1 | -
(reversible) (No5) | 2.8935e-08 prot_P0CG30 [extracellular] + pmet_HMR_2113_REV [peroxisome] -> 17beta-estradiol-2,3-quinone [peroxisome] + GSH [peroxisome] | several | - | GSTT2B | -
(reversible) (No6) | 2.8935e-08 prot_P09488 [extracellular] + pmet_HMR_2113_REV [peroxisome] -> 17beta-estradiol-2,3-quinone [peroxisome] + GSH [peroxisome] | several | - | GSTM1 | -
(reversible) (No7) | 2.8935e-08 prot_P21266 [extracellular] + pmet_HMR_2113_REV [peroxisome] -> 17beta-estradiol-2,3-quinone [peroxisome] + GSH [peroxisome] | several | - | GSTM3 | -
(reversible) (No8) | 2.8935e-08 prot_O14880 [extracellular] + pmet_HMR_2113_REV [peroxisome] -> 17beta-estradiol-2,3-quinone [peroxisome] + GSH [peroxisome] | several | - | MGST3 | -
(reversible) (No9) | 2.8935e-08 prot_P78417 [extracellular] + pmet_HMR_2113_REV [peroxisome] -> 17beta-estradiol-2,3-quinone [peroxisome] + GSH [peroxisome] | several | - | GSTO1 | -
(reversible) (No10) | 2.8935e-08 prot_Q03013 [extracellular] + pmet_HMR_2113_REV [peroxisome] -> 17beta-estradiol-2,3-quinone [peroxisome] + GSH [peroxisome] | several | - | GSTM4 | -
(reversible) (No11) | 2.8935e-08 prot_O15217 [extracellular] + pmet_HMR_2113_REV [peroxisome] -> 17beta-estradiol-2,3-quinone [peroxisome] + GSH [peroxisome] | several | - | GSTA4 | -
(reversible) (No12) | 2.8935e-08 prot_Q9Y2Q3 [extracellular] + pmet_HMR_2113_REV [peroxisome] -> 17beta-estradiol-2,3-quinone [peroxisome] + GSH [peroxisome] | several | - | GSTK1 | -
(reversible) (No13) | 2.8935e-08 prot_P28161 [extracellular] + pmet_HMR_2113_REV [peroxisome] -> 17beta-estradiol-2,3-quinone [peroxisome] + GSH [peroxisome] | several | - | GSTM2 | -
(reversible) (No14) | 2.8935e-08 prot_P08263 [extracellular] + pmet_HMR_2113_REV [peroxisome] -> 17beta-estradiol-2,3-quinone [peroxisome] + GSH [peroxisome] | several | - | GSTA1 | -
(No2) | 2.0276e-07 prot_P09211 [extracellular] + pmet_HMR_2113 [peroxisome] -> 2-hydroxy-17beta-estradiol-1-S-glutathione [peroxisome] | several | - | GSTP1 | -
(No3) | 2.0276e-07 prot_Q99735 [extracellular] + pmet_HMR_2113 [peroxisome] -> 2-hydroxy-17beta-estradiol-1-S-glutathione [peroxisome] | several | - | MGST2 | -
(No4) | 2.0276e-07 prot_O43708 [extracellular] + pmet_HMR_2113 [peroxisome] -> 2-hydroxy-17beta-estradiol-1-S-glutathione [peroxisome] | several | - | GSTZ1 | -
(No5) | 2.0276e-07 prot_P0CG30 [extracellular] + pmet_HMR_2113 [peroxisome] -> 2-hydroxy-17beta-estradiol-1-S-glutathione [peroxisome] | several | - | GSTT2B | -
(No6) | 2.0276e-07 prot_P09488 [extracellular] + pmet_HMR_2113 [peroxisome] -> 2-hydroxy-17beta-estradiol-1-S-glutathione [peroxisome] | several | - | GSTM1 | -
(No7) | 2.0276e-07 prot_P21266 [extracellular] + pmet_HMR_2113 [peroxisome] -> 2-hydroxy-17beta-estradiol-1-S-glutathione [peroxisome] | several | - | GSTM3 | -
(No8) | 2.0276e-07 prot_O14880 [extracellular] + pmet_HMR_2113 [peroxisome] -> 2-hydroxy-17beta-estradiol-1-S-glutathione [peroxisome] | several | - | MGST3 | -
(No9) | 2.0276e-07 prot_P78417 [extracellular] + pmet_HMR_2113 [peroxisome] -> 2-hydroxy-17beta-estradiol-1-S-glutathione [peroxisome] | several | - | GSTO1 | -
(No10) | 2.0276e-07 prot_Q03013 [extracellular] + pmet_HMR_2113 [peroxisome] -> 2-hydroxy-17beta-estradiol-1-S-glutathione [peroxisome] | several | - | GSTM4 | -
(No11) | 2.0276e-07 prot_O15217 [extracellular] + pmet_HMR_2113 [peroxisome] -> 2-hydroxy-17beta-estradiol-1-S-glutathione [peroxisome] | several | - | GSTA4 | -
(No12) | 2.0276e-07 prot_Q9Y2Q3 [extracellular] + pmet_HMR_2113 [peroxisome] -> 2-hydroxy-17beta-estradiol-1-S-glutathione [peroxisome] | several | - | GSTK1 | -
(No13) | 2.0276e-07 prot_P28161 [extracellular] + pmet_HMR_2113 [peroxisome] -> 2-hydroxy-17beta-estradiol-1-S-glutathione [peroxisome] | several | - | GSTM2 | -
(No14) | 2.0276e-07 prot_P08263 [extracellular] + pmet_HMR_2113 [peroxisome] -> 2-hydroxy-17beta-estradiol-1-S-glutathione [peroxisome] | several | - | GSTA1 | -
(reversible) (No2) | 2.8935e-08 prot_P09211 [extracellular] + pmet_HMR_2109_REV [peroxisome] -> 17beta-estradiol-2,3-quinone [peroxisome] + GSH [peroxisome] | several | - | GSTP1 | -
(reversible) (No3) | 2.8935e-08 prot_Q99735 [extracellular] + pmet_HMR_2109_REV [peroxisome] -> 17beta-estradiol-2,3-quinone [peroxisome] + GSH [peroxisome] | several | - | MGST2 | -
(reversible) (No4) | 2.8935e-08 prot_O43708 [extracellular] + pmet_HMR_2109_REV [peroxisome] -> 17beta-estradiol-2,3-quinone [peroxisome] + GSH [peroxisome] | several | - | GSTZ1 | -
(reversible) (No5) | 2.8935e-08 prot_P0CG30 [extracellular] + pmet_HMR_2109_REV [peroxisome] -> 17beta-estradiol-2,3-quinone [peroxisome] + GSH [peroxisome] | several | - | GSTT2B | -
(reversible) (No6) | 2.8935e-08 prot_P09488 [extracellular] + pmet_HMR_2109_REV [peroxisome] -> 17beta-estradiol-2,3-quinone [peroxisome] + GSH [peroxisome] | several | - | GSTM1 | -
(reversible) (No7) | 2.8935e-08 prot_P21266 [extracellular] + pmet_HMR_2109_REV [peroxisome] -> 17beta-estradiol-2,3-quinone [peroxisome] + GSH [peroxisome] | several | - | GSTM3 | -
(reversible) (No8) | 2.8935e-08 prot_O14880 [extracellular] + pmet_HMR_2109_REV [peroxisome] -> 17beta-estradiol-2,3-quinone [peroxisome] + GSH [peroxisome] | several | - | MGST3 | -
(reversible) (No9) | 2.8935e-08 prot_P78417 [extracellular] + pmet_HMR_2109_REV [peroxisome] -> 17beta-estradiol-2,3-quinone [peroxisome] + GSH [peroxisome] | several | - | GSTO1 | -
(reversible) (No10) | 2.8935e-08 prot_Q03013 [extracellular] + pmet_HMR_2109_REV [peroxisome] -> 17beta-estradiol-2,3-quinone [peroxisome] + GSH [peroxisome] | several | - | GSTM4 | -
(reversible) (No11) | 2.8935e-08 prot_O15217 [extracellular] + pmet_HMR_2109_REV [peroxisome] -> 17beta-estradiol-2,3-quinone [peroxisome] + GSH [peroxisome] | several | - | GSTA4 | -
(reversible) (No12) | 2.8935e-08 prot_Q9Y2Q3 [extracellular] + pmet_HMR_2109_REV [peroxisome] -> 17beta-estradiol-2,3-quinone [peroxisome] + GSH [peroxisome] | several | - | GSTK1 | -
(reversible) (No13) | 2.8935e-08 prot_P28161 [extracellular] + pmet_HMR_2109_REV [peroxisome] -> 17beta-estradiol-2,3-quinone [peroxisome] + GSH [peroxisome] | several | - | GSTM2 | -
(reversible) (No14) | 2.8935e-08 prot_P08263 [extracellular] + pmet_HMR_2109_REV [peroxisome] -> 17beta-estradiol-2,3-quinone [peroxisome] + GSH [peroxisome] | several | - | GSTA1 | -
(No2) | 2.0276e-07 prot_P09211 [extracellular] + pmet_HMR_2109 [peroxisome] -> 2-hydroxy-17beta-estradiol-4-S-glutathione [peroxisome] | several | - | GSTP1 | -
(No3) | 2.0276e-07 prot_Q99735 [extracellular] + pmet_HMR_2109 [peroxisome] -> 2-hydroxy-17beta-estradiol-4-S-glutathione [peroxisome] | several | - | MGST2 | -
(No4) | 2.0276e-07 prot_O43708 [extracellular] + pmet_HMR_2109 [peroxisome] -> 2-hydroxy-17beta-estradiol-4-S-glutathione [peroxisome] | several | - | GSTZ1 | -
(No5) | 2.0276e-07 prot_P0CG30 [extracellular] + pmet_HMR_2109 [peroxisome] -> 2-hydroxy-17beta-estradiol-4-S-glutathione [peroxisome] | several | - | GSTT2B | -
(No6) | 2.0276e-07 prot_P09488 [extracellular] + pmet_HMR_2109 [peroxisome] -> 2-hydroxy-17beta-estradiol-4-S-glutathione [peroxisome] | several | - | GSTM1 | -
(No7) | 2.0276e-07 prot_P21266 [extracellular] + pmet_HMR_2109 [peroxisome] -> 2-hydroxy-17beta-estradiol-4-S-glutathione [peroxisome] | several | - | GSTM3 | -
(No8) | 2.0276e-07 prot_O14880 [extracellular] + pmet_HMR_2109 [peroxisome] -> 2-hydroxy-17beta-estradiol-4-S-glutathione [peroxisome] | several | - | MGST3 | -
(No9) | 2.0276e-07 prot_P78417 [extracellular] + pmet_HMR_2109 [peroxisome] -> 2-hydroxy-17beta-estradiol-4-S-glutathione [peroxisome] | several | - | GSTO1 | -
(No10) | 2.0276e-07 prot_Q03013 [extracellular] + pmet_HMR_2109 [peroxisome] -> 2-hydroxy-17beta-estradiol-4-S-glutathione [peroxisome] | several | - | GSTM4 | -
(No11) | 2.0276e-07 prot_O15217 [extracellular] + pmet_HMR_2109 [peroxisome] -> 2-hydroxy-17beta-estradiol-4-S-glutathione [peroxisome] | several | - | GSTA4 | -
(No12) | 2.0276e-07 prot_Q9Y2Q3 [extracellular] + pmet_HMR_2109 [peroxisome] -> 2-hydroxy-17beta-estradiol-4-S-glutathione [peroxisome] | several | - | GSTK1 | -
(No13) | 2.0276e-07 prot_P28161 [extracellular] + pmet_HMR_2109 [peroxisome] -> 2-hydroxy-17beta-estradiol-4-S-glutathione [peroxisome] | several | - | GSTM2 | -
(No14) | 2.0276e-07 prot_P08263 [extracellular] + pmet_HMR_2109 [peroxisome] -> 2-hydroxy-17beta-estradiol-4-S-glutathione [peroxisome] | several | - | GSTA1 | -
(reversible) (No2) | 2.8935e-08 prot_P09211 [extracellular] + pmet_HMR_2098_REV [peroxisome] -> 17beta-estradiol-3,4-quinone [peroxisome] + GSH [peroxisome] | several | - | GSTP1 | -
(reversible) (No3) | 2.8935e-08 prot_Q99735 [extracellular] + pmet_HMR_2098_REV [peroxisome] -> 17beta-estradiol-3,4-quinone [peroxisome] + GSH [peroxisome] | several | - | MGST2 | -
(reversible) (No4) | 2.8935e-08 prot_O43708 [extracellular] + pmet_HMR_2098_REV [peroxisome] -> 17beta-estradiol-3,4-quinone [peroxisome] + GSH [peroxisome] | several | - | GSTZ1 | -
(reversible) (No5) | 2.8935e-08 prot_P0CG30 [extracellular] + pmet_HMR_2098_REV [peroxisome] -> 17beta-estradiol-3,4-quinone [peroxisome] + GSH [peroxisome] | several | - | GSTT2B | -
(reversible) (No6) | 2.8935e-08 prot_P09488 [extracellular] + pmet_HMR_2098_REV [peroxisome] -> 17beta-estradiol-3,4-quinone [peroxisome] + GSH [peroxisome] | several | - | GSTM1 | -
(reversible) (No7) | 2.8935e-08 prot_P21266 [extracellular] + pmet_HMR_2098_REV [peroxisome] -> 17beta-estradiol-3,4-quinone [peroxisome] + GSH [peroxisome] | several | - | GSTM3 | -
(reversible) (No8) | 2.8935e-08 prot_O14880 [extracellular] + pmet_HMR_2098_REV [peroxisome] -> 17beta-estradiol-3,4-quinone [peroxisome] + GSH [peroxisome] | several | - | MGST3 | -
(reversible) (No9) | 2.8935e-08 prot_P78417 [extracellular] + pmet_HMR_2098_REV [peroxisome] -> 17beta-estradiol-3,4-quinone [peroxisome] + GSH [peroxisome] | several | - | GSTO1 | -
(reversible) (No10) | 2.8935e-08 prot_Q03013 [extracellular] + pmet_HMR_2098_REV [peroxisome] -> 17beta-estradiol-3,4-quinone [peroxisome] + GSH [peroxisome] | several | - | GSTM4 | -
(reversible) (No11) | 2.8935e-08 prot_O15217 [extracellular] + pmet_HMR_2098_REV [peroxisome] -> 17beta-estradiol-3,4-quinone [peroxisome] + GSH [peroxisome] | several | - | GSTA4 | -
(reversible) (No12) | 2.8935e-08 prot_Q9Y2Q3 [extracellular] + pmet_HMR_2098_REV [peroxisome] -> 17beta-estradiol-3,4-quinone [peroxisome] + GSH [peroxisome] | several | - | GSTK1 | -
(reversible) (No13) | 2.8935e-08 prot_P28161 [extracellular] + pmet_HMR_2098_REV [peroxisome] -> 17beta-estradiol-3,4-quinone [peroxisome] + GSH [peroxisome] | several | - | GSTM2 | -
(reversible) (No14) | 2.8935e-08 prot_P08263 [extracellular] + pmet_HMR_2098_REV [peroxisome] -> 17beta-estradiol-3,4-quinone [peroxisome] + GSH [peroxisome] | several | - | GSTA1 | -
(No2) | 2.0276e-07 prot_P09211 [extracellular] + pmet_HMR_2098 [peroxisome] -> 4-hydroxy-17beta-estradiol-2-S-glutathione [peroxisome] | several | - | GSTP1 | -
(No3) | 2.0276e-07 prot_Q99735 [extracellular] + pmet_HMR_2098 [peroxisome] -> 4-hydroxy-17beta-estradiol-2-S-glutathione [peroxisome] | several | - | MGST2 | -
(No4) | 2.0276e-07 prot_O43708 [extracellular] + pmet_HMR_2098 [peroxisome] -> 4-hydroxy-17beta-estradiol-2-S-glutathione [peroxisome] | several | - | GSTZ1 | -
(No5) | 2.0276e-07 prot_P0CG30 [extracellular] + pmet_HMR_2098 [peroxisome] -> 4-hydroxy-17beta-estradiol-2-S-glutathione [peroxisome] | several | - | GSTT2B | -
(No6) | 2.0276e-07 prot_P09488 [extracellular] + pmet_HMR_2098 [peroxisome] -> 4-hydroxy-17beta-estradiol-2-S-glutathione [peroxisome] | several | - | GSTM1 | -
(No7) | 2.0276e-07 prot_P21266 [extracellular] + pmet_HMR_2098 [peroxisome] -> 4-hydroxy-17beta-estradiol-2-S-glutathione [peroxisome] | several | - | GSTM3 | -
(No8) | 2.0276e-07 prot_O14880 [extracellular] + pmet_HMR_2098 [peroxisome] -> 4-hydroxy-17beta-estradiol-2-S-glutathione [peroxisome] | several | - | MGST3 | -
(No9) | 2.0276e-07 prot_P78417 [extracellular] + pmet_HMR_2098 [peroxisome] -> 4-hydroxy-17beta-estradiol-2-S-glutathione [peroxisome] | several | - | GSTO1 | -
(No10) | 2.0276e-07 prot_Q03013 [extracellular] + pmet_HMR_2098 [peroxisome] -> 4-hydroxy-17beta-estradiol-2-S-glutathione [peroxisome] | several | - | GSTM4 | -
(No11) | 2.0276e-07 prot_O15217 [extracellular] + pmet_HMR_2098 [peroxisome] -> 4-hydroxy-17beta-estradiol-2-S-glutathione [peroxisome] | several | - | GSTA4 | -
(No12) | 2.0276e-07 prot_Q9Y2Q3 [extracellular] + pmet_HMR_2098 [peroxisome] -> 4-hydroxy-17beta-estradiol-2-S-glutathione [peroxisome] | several | - | GSTK1 | -
(No13) | 2.0276e-07 prot_P28161 [extracellular] + pmet_HMR_2098 [peroxisome] -> 4-hydroxy-17beta-estradiol-2-S-glutathione [peroxisome] | several | - | GSTM2 | -
(No14) | 2.0276e-07 prot_P08263 [extracellular] + pmet_HMR_2098 [peroxisome] -> 4-hydroxy-17beta-estradiol-2-S-glutathione [peroxisome] | several | - | GSTA1 | -
(No2) | 2.8935e-08 prot_P09211 [extracellular] + pmet_HMR_2075 [peroxisome] -> estrone-2,3-quinone [peroxisome] + GSH [peroxisome] | several | - | GSTP1 | -
(No3) | 2.8935e-08 prot_Q99735 [extracellular] + pmet_HMR_2075 [peroxisome] -> estrone-2,3-quinone [peroxisome] + GSH [peroxisome] | several | - | MGST2 | -
(No4) | 2.8935e-08 prot_O43708 [extracellular] + pmet_HMR_2075 [peroxisome] -> estrone-2,3-quinone [peroxisome] + GSH [peroxisome] | several | - | GSTZ1 | -
(No5) | 2.8935e-08 prot_P0CG30 [extracellular] + pmet_HMR_2075 [peroxisome] -> estrone-2,3-quinone [peroxisome] + GSH [peroxisome] | several | - | GSTT2B | -
(No6) | 2.8935e-08 prot_P09488 [extracellular] + pmet_HMR_2075 [peroxisome] -> estrone-2,3-quinone [peroxisome] + GSH [peroxisome] | several | - | GSTM1 | -
(No7) | 2.8935e-08 prot_P21266 [extracellular] + pmet_HMR_2075 [peroxisome] -> estrone-2,3-quinone [peroxisome] + GSH [peroxisome] | several | - | GSTM3 | -
(No8) | 2.8935e-08 prot_O14880 [extracellular] + pmet_HMR_2075 [peroxisome] -> estrone-2,3-quinone [peroxisome] + GSH [peroxisome] | several | - | MGST3 | -
(No9) | 2.8935e-08 prot_P78417 [extracellular] + pmet_HMR_2075 [peroxisome] -> estrone-2,3-quinone [peroxisome] + GSH [peroxisome] | several | - | GSTO1 | -
(No10) | 2.8935e-08 prot_Q03013 [extracellular] + pmet_HMR_2075 [peroxisome] -> estrone-2,3-quinone [peroxisome] + GSH [peroxisome] | several | - | GSTM4 | -
(No11) | 2.8935e-08 prot_O15217 [extracellular] + pmet_HMR_2075 [peroxisome] -> estrone-2,3-quinone [peroxisome] + GSH [peroxisome] | several | - | GSTA4 | -
(No12) | 2.8935e-08 prot_Q9Y2Q3 [extracellular] + pmet_HMR_2075 [peroxisome] -> estrone-2,3-quinone [peroxisome] + GSH [peroxisome] | several | - | GSTK1 | -
(No13) | 2.8935e-08 prot_P28161 [extracellular] + pmet_HMR_2075 [peroxisome] -> estrone-2,3-quinone [peroxisome] + GSH [peroxisome] | several | - | GSTM2 | -
(No14) | 2.8935e-08 prot_P08263 [extracellular] + pmet_HMR_2075 [peroxisome] -> estrone-2,3-quinone [peroxisome] + GSH [peroxisome] | several | - | GSTA1 | -
(reversible) (No2) | 2.0276e-07 prot_P09211 [extracellular] + pmet_HMR_2075_REV [peroxisome] -> 2-hydroxyestrone-4-S-glutathione [peroxisome] | several | - | GSTP1 | -
(reversible) (No3) | 2.0276e-07 prot_Q99735 [extracellular] + pmet_HMR_2075_REV [peroxisome] -> 2-hydroxyestrone-4-S-glutathione [peroxisome] | several | - | MGST2 | -
(reversible) (No4) | 2.0276e-07 prot_O43708 [extracellular] + pmet_HMR_2075_REV [peroxisome] -> 2-hydroxyestrone-4-S-glutathione [peroxisome] | several | - | GSTZ1 | -
(reversible) (No5) | 2.0276e-07 prot_P0CG30 [extracellular] + pmet_HMR_2075_REV [peroxisome] -> 2-hydroxyestrone-4-S-glutathione [peroxisome] | several | - | GSTT2B | -
(reversible) (No6) | 2.0276e-07 prot_P09488 [extracellular] + pmet_HMR_2075_REV [peroxisome] -> 2-hydroxyestrone-4-S-glutathione [peroxisome] | several | - | GSTM1 | -
(reversible) (No7) | 2.0276e-07 prot_P21266 [extracellular] + pmet_HMR_2075_REV [peroxisome] -> 2-hydroxyestrone-4-S-glutathione [peroxisome] | several | - | GSTM3 | -
(reversible) (No8) | 2.0276e-07 prot_O14880 [extracellular] + pmet_HMR_2075_REV [peroxisome] -> 2-hydroxyestrone-4-S-glutathione [peroxisome] | several | - | MGST3 | -
(reversible) (No9) | 2.0276e-07 prot_P78417 [extracellular] + pmet_HMR_2075_REV [peroxisome] -> 2-hydroxyestrone-4-S-glutathione [peroxisome] | several | - | GSTO1 | -
(reversible) (No10) | 2.0276e-07 prot_Q03013 [extracellular] + pmet_HMR_2075_REV [peroxisome] -> 2-hydroxyestrone-4-S-glutathione [peroxisome] | several | - | GSTM4 | -
(reversible) (No11) | 2.0276e-07 prot_O15217 [extracellular] + pmet_HMR_2075_REV [peroxisome] -> 2-hydroxyestrone-4-S-glutathione [peroxisome] | several | - | GSTA4 | -
(reversible) (No12) | 2.0276e-07 prot_Q9Y2Q3 [extracellular] + pmet_HMR_2075_REV [peroxisome] -> 2-hydroxyestrone-4-S-glutathione [peroxisome] | several | - | GSTK1 | -
(reversible) (No13) | 2.0276e-07 prot_P28161 [extracellular] + pmet_HMR_2075_REV [peroxisome] -> 2-hydroxyestrone-4-S-glutathione [peroxisome] | several | - | GSTM2 | -
(reversible) (No14) | 2.0276e-07 prot_P08263 [extracellular] + pmet_HMR_2075_REV [peroxisome] -> 2-hydroxyestrone-4-S-glutathione [peroxisome] | several | - | GSTA1 | -
(No2) | 2.8935e-08 prot_P09211 [extracellular] + pmet_HMR_2071 [peroxisome] -> estrone-2,3-quinone [peroxisome] + GSH [peroxisome] | several | - | GSTP1 | -
(No3) | 2.8935e-08 prot_Q99735 [extracellular] + pmet_HMR_2071 [peroxisome] -> estrone-2,3-quinone [peroxisome] + GSH [peroxisome] | several | - | MGST2 | -
(No4) | 2.8935e-08 prot_O43708 [extracellular] + pmet_HMR_2071 [peroxisome] -> estrone-2,3-quinone [peroxisome] + GSH [peroxisome] | several | - | GSTZ1 | -
(No5) | 2.8935e-08 prot_P0CG30 [extracellular] + pmet_HMR_2071 [peroxisome] -> estrone-2,3-quinone [peroxisome] + GSH [peroxisome] | several | - | GSTT2B | -
(No6) | 2.8935e-08 prot_P09488 [extracellular] + pmet_HMR_2071 [peroxisome] -> estrone-2,3-quinone [peroxisome] + GSH [peroxisome] | several | - | GSTM1 | -
(No7) | 2.8935e-08 prot_P21266 [extracellular] + pmet_HMR_2071 [peroxisome] -> estrone-2,3-quinone [peroxisome] + GSH [peroxisome] | several | - | GSTM3 | -
(No8) | 2.8935e-08 prot_O14880 [extracellular] + pmet_HMR_2071 [peroxisome] -> estrone-2,3-quinone [peroxisome] + GSH [peroxisome] | several | - | MGST3 | -
(No9) | 2.8935e-08 prot_P78417 [extracellular] + pmet_HMR_2071 [peroxisome] -> estrone-2,3-quinone [peroxisome] + GSH [peroxisome] | several | - | GSTO1 | -
(No10) | 2.8935e-08 prot_Q03013 [extracellular] + pmet_HMR_2071 [peroxisome] -> estrone-2,3-quinone [peroxisome] + GSH [peroxisome] | several | - | GSTM4 | -
(No11) | 2.8935e-08 prot_O15217 [extracellular] + pmet_HMR_2071 [peroxisome] -> estrone-2,3-quinone [peroxisome] + GSH [peroxisome] | several | - | GSTA4 | -
(No12) | 2.8935e-08 prot_Q9Y2Q3 [extracellular] + pmet_HMR_2071 [peroxisome] -> estrone-2,3-quinone [peroxisome] + GSH [peroxisome] | several | - | GSTK1 | -
(No13) | 2.8935e-08 prot_P28161 [extracellular] + pmet_HMR_2071 [peroxisome] -> estrone-2,3-quinone [peroxisome] + GSH [peroxisome] | several | - | GSTM2 | -
(No14) | 2.8935e-08 prot_P08263 [extracellular] + pmet_HMR_2071 [peroxisome] -> estrone-2,3-quinone [peroxisome] + GSH [peroxisome] | several | - | GSTA1 | -
(No1) | 4-hydroxyestrone [endoplasmic reticulum] + H2O2 [endoplasmic reticulum] + 2.9026e-07 prot_P30041 [extracellular] -> estrone-3,4-semiquinone [endoplasmic reticulum] + 2 H+ [endoplasmic reticulum] + H2O [endoplasmic reticulum] | several | - | PRDX6 | -
(reversible) (No1) | estrone-3,4-semiquinone [endoplasmic reticulum] + 2 H+ [endoplasmic reticulum] + H2O [endoplasmic reticulum] + 1.3275e-08 prot_P30041 [extracellular] -> 4-hydroxyestrone [endoplasmic reticulum] + H2O2 [endoplasmic reticulum] | several | - | PRDX6 | -
(No1) | 17beta-estradiol-3,4-semiquinone [lysosome] + 2 H2O [lysosome] + 1.3275e-08 prot_P30041 [extracellular] -> 4-hydroxy-17beta-estradiol [lysosome] + H2O2 [lysosome] | several | - | PRDX6 | -
(reversible) (No1) | 4-hydroxy-17beta-estradiol [lysosome] + H2O2 [lysosome] + 2.9026e-07 prot_P30041 [extracellular] -> 17beta-estradiol-3,4-semiquinone [lysosome] + 2 H2O [lysosome] | several | - | PRDX6 | -
(No1) | 17beta-estradiol-2,3-semiquinone [lysosome] + 2 H+ [lysosome] + H2O [lysosome] + 1.3275e-08 prot_P30041 [extracellular] -> 2-hydroxyestradiol-17beta [lysosome] + H2O2 [lysosome] | several | - | PRDX6 | -
(reversible) (No1) | 2-hydroxyestradiol-17beta [lysosome] + H2O2 [lysosome] + 2.9026e-07 prot_P30041 [extracellular] -> 17beta-estradiol-2,3-semiquinone [lysosome] + 2 H+ [lysosome] + H2O [lysosome] | several | - | PRDX6 | -

Subsystem: Estrogen metabolism